One subsystem of 553207.3 (emmamglass/ProbioticsAndWomensHealth), a genome-scale metabolic model of Corynebacterium matruchotii ATCC 14266: 3 reactions and 1 gene.
The model file names no subsystems; reactions are grouped by the subsystem or pathway that their identifiers have in BiGG, VMH, KEGG or MetaCyc, so a group may be only a fragment of its pathway.
Gene identifiers with a prefix, such as cmq:B840_00355, appear to be sequence matches in KEGG and can belong to other species.

reaction | equation | compartment | EC | gene rule | PMID
Prephytoene-Diphosphate Synthase | 2 Geranylgeranyl diphosphate → PPi + H+ + Prephytoene diphosphate | cytosol | 2.5.1.32, 2.5.1.99 | cmq:B840_00355 | -
Prephytoene-Diphosphate Synthase | Prephytoene diphosphate ⇌ 15-cis-Phytoene + PPi + H+ | cytosol | 2.5.1.32 | cmq:B840_00355 | -
PSase | Prephytoene diphosphate ⇌ Phytoene + PPi + H+ | cytosol | 2.5.1.32 | cmq:B840_00355 | -

Subsystem: Carotenoid biosynthesis